One subsystem of S53_minglc_871_04-11-2021 (andreas-wagner-uzh/community-assembly-2022), a genome-scale metabolic model of an organism or community that the file does not name: 6 reactions.
The model file names no subsystems; reactions are grouped by the subsystem or pathway that their identifiers have in BiGG, VMH, KEGG or MetaCyc, so a group may be only a fragment of its pathway.

- H2O + 4-Methylene-L-glutamine <=> NH3 + 4-Methylene-L-glutamate in the cytosol. 4-Methylene-L-glutamine amidohydrolase, no gene assigned.
- H2O + Mesaconyl-CoA => CoA + Mesaconate in the cytosol. rxn02624, no gene assigned.
- L-threo-3-Methylaspartate <=> L-Glutamate in the cytosol. L-threo-3-Methylaspartate carboxy-aminomethylmutase, no gene assigned.
- S-Citramalate => Pyruvate + Acetate in the cytosol. (3S)-citramalate pyruvate-lyase, no gene assigned.
- L-Citramalyl-CoA <=> Pyruvate + Acetyl-CoA in the cytosol. (3S)-Citramalyl-CoA pyruvate-lyase, no gene assigned.
- Acetyl-CoA + S-Citramalate <=> Acetate + L-Citramalyl-CoA in the cytosol. Acetyl-CoA:citramalate CoA-transferase, no gene assigned.

Subsystem: C5-Branched dibasic acid metabolism